Cardiolipin Biosynthesis CL(11:0/13:0/i-16:0/24:0) (SMP0608473)

Organism: Rattus norvegicus
Category: Metabolite Pathway / Metabolic
Propagated by homology from SMP0183845

Summary:
Cardiolipin (CL) is an important component of the inner mitochondrial membrane where it constitutes about 20% of the total lipid composition. It is essential for the optimal function of numerous enzymes that are involved in mitochondrial energy metabolism (Wikipedia). Cardiolipin biosynthesis occurs mainly in the mitochondria, but there also exists an alternative synthesis route for CDP-diacylglycerol that takes place in the endoplasmic reticulum. This second route may supplement this pathway. All membrane-localized enzymes are coloured dark green in the image. First, dihydroxyacetone phosphate (or glycerone phosphate) from glycolysis is used by the cytosolic enzyme glycerol-3-phosphate dehydrogenase [NAD(+)] to synthesize sn-glycerol 3-phosphate. Second, the mitochondrial outer membrane enzyme glycerol-3-phosphate acyltransferase esterifies an acyl-group to the sn-1 position of sn-glycerol 3-phosphate to form 1-acyl-sn-glycerol 3-phosphate (lysophosphatidic acid or LPA). Third, the enzyme 1-acyl-sn-glycerol-3-phosphate acyltransferase converts LPA into phosphatidic acid (PA or 1,2-diacyl-sn-glycerol 3-phosphate) by esterifying an acyl-group to the sn-2 position of the glycerol backbone. PA is then transferred to the inner mitochondrial membrane to continue cardiolipin synthesis. Fourth, magnesium-dependent phosphatidate cytidylyltransferase catalyzes the conversion of PA into CDP-diacylglycerol. Fifth, CDP-diacylglycerol--glycerol-3-phosphate 3-phosphatidyltransferase synthesizes phosphatidylglycerophosphate (PGP). Sixth, phosphatidylglycerophosphatase and protein-tyrosine phosphatase dephosphorylates PGP to form phosphatidylglycerol (PG). Last, cardiolipin synthase catalyzes the synthesis of cardiolipin by transferring a phosphatidyl group from a second CDP-diacylglycerol to PG. It requires a divalent metal cation cofactor.

References:
PMID 15057822, PMID 22673903, PMID 15489334, PMID 15632090